Vitamin B2 metabolism in Helicobacter pylori Hp A 6
Subsystem of AGORA2 Helicobacter pylori Hp A 6, a genome-scale metabolic model of Helicobacter pylori Hp A 6, version 2.01. It holds 11 reactions and 10 genes.
Reactions are grouped by the subsystem they have in other AGORA2 strains.

- D-ribulose 5-phosphate(2-) -> 3,4-dihydroxy-2-butanone 4-phosphate + Formate + proton in the cytoplasm. 3,4-Dihydroxy-2-butanone-4-phosphate synthase (EC 4.1.99.12), encoded by 992052.3.846_6.peg. MetaNetX MNXR26412.
- 4-(1-D-Ribitylamino)-5-aminouracil + 3,4-dihydroxy-2-butanone 4-phosphate -> 6,7-Dimethyl-8-(1-D-ribityl)lumazine + 2 Water + hydrogenphosphate in the cytoplasm. riboflavin synthase (EC 2.5.1.9), encoded by 992052.3.61_8.peg. MetaNetX MNXR82301.
- 2 6,7-Dimethyl-8-(1-D-ribityl)lumazine -> 4-(1-D-Ribitylamino)-5-aminouracil + Riboflavin in the cytoplasm. riboflavin synthase (EC 2.5.1.9), encoded by 992052.3.44_10.peg. MetaNetX MNXR84099.
- ATP + Riboflavin -> ADP + FMN + proton in the cytoplasm. Riboflavin Kinase (EC 2.7.1.26), encoded by 992052.3.1166_17_19.peg. KEGG R00549; MetaNetX MNXR103429.
- ATP + FMN + proton -> Flavin adenine dinucleotide oxidized + Diphosphate in the cytoplasm. FMN Adenylyltransferase (EC 2.7.7.2), encoded by 992052.3.1166_17_19.peg. Rhea 17240; KEGG R00161; MetaNetX MNXR95501.
- 2,5-Diamino-6-(ribosylamino)-4-(3H)-pyrimidinone 5-phosphate + Water + proton -> 5-Amino-6-(5-phosphoribosylamino)uracil + Ammonium in the cytoplasm. diaminohydroxyphosphoribosylaminopryrimidine deaminase (25drapp) (EC 3.5.4.26), encoded by 992052.3.1589_2_5.peg.
- 5-Amino-6-(5-phosphoribosylamino)uracil + proton + Nicotinamide adenine dinucleotide phosphate - reduced -> 5-Amino-6-(5-phosphoribitylamino)uracil + Nicotinamide adenine dinucleotide phosphate in the cytoplasm. 5-amino-6-(5-phosphoribosylamino)uracil reductase (EC 1.1.1.193), encoded by 992052.3.1589_2_5.peg. MetaNetX MNXR745.
- 4 Fe2+ + 4 proton + O2 -> 4 Fe3+ + 2 Water in the cytoplasm. Ferroxidase (EC 1.16.3.1), encoded by DV51_RS03925. MetaNetX MNXR2250.
- GTP + 3 Water -> 2,5-Diamino-6-hydroxy-4-(5-phosphoribosylamino)-pyrimidine + Formate + 2 proton + Diphosphate in the cytoplasm. GTP cyclohydrolase II (EC 3.5.4.25), encoded by 992052.3."843.peg or 992052.3.846_6".peg. MetaNetX MNXR2835.
- 2,5-Diamino-6-hydroxy-4-(5-phosphoribosylamino)-pyrimidine + Water + proton -> 5-Amino-6-(5-phosphoribosylamino)uracil + Ammonium in the cytoplasm. diaminohydroxyphosphoribosylaminopyrimidine deaminase (EC 3.5.4.26), encoded by DV51_RS09990 and DV51_RS09990. MetaNetX MNXR82287.
- ATP + GTP -> AMP + Guanosine 3-diphosphate 5-triphosphate + proton in the cytoplasm. GTP diphosphokinase (EC 2.7.6.5), encoded by DV51_RS06340. MetaNetX MNXR69192.